Degradation of aromatic compounds - Helicobacter hepaticus
KEGG pathway hhe01220
Organism: Helicobacter hepaticus (Prokaryotes > Bacteria > Campylobacterota > Helicobacter)
Derived from the reference map by orthology, which does not show that the pathway is active here.
Class: Pathway map

Microorganisms are known to be capable of degrading diverse chemical substances including man-made chemicals in the environment that are mostly aromatic compounds. This diagram illustrates combination patterns of reaction modules for biodegradation of aromatic compounds, consisting of three main types of ring dihydroxylation modules, followed by meta- or ortho-cleavage modules, together with an optional preprocessing module for converting methyl group to carboxyl group on the aromatic ring.

Reactions:
- 2-Carboxy-2,5-dihydro-5-oxofuran-2-acetate => 2-Oxo-2,3-dihydrofuran-5-acetate. 2-Carboxy-2,5-dihydro-5-oxofuran-2-acetate <=> 2-Oxo-2,3-dihydrofuran-5-acetate + CO2 (R03470, EC 4.1.1.44). Catalysed by 4-carboxymuconolactone decarboxylase: HH_1461, HH_1468.
- Phenol => 4-Hydroxybenzoate. 4-Hydroxybenzoate <=> Phenol + CO2 (R01238, EC 4.1.1.61). Catalysed by flavin prenyltransferase: ubiD (HH_1360).
